Path2Models BMID000000140595: Pyruvate metabolism
Organism: Desulfovibrio vulgaris (strain Miyazaki F / DSM 19637)
29 reactions and 46 genes.
The model assigns no subsystems; reactions are grouped by the KEGG pathway of their KEGG reaction, so a group may be only a fragment of its pathway. Arrows are two-way because the pipeline did not curate directions.

- CoA + acetyl phosphate(2-) <=> acetyl-CoA(4-) + phosphate in the intracellular. acetyl-CoA:phosphate acetyltransferase (EC 2.3.1.8), encoded by DvMF_1864.
- H2O + acetyl-CoA(4-) + 3-methyl-2-oxobutanoate <=> H(+) + CoA + (2S)-2-isopropylmalate(2-) in the intracellular. acetyl-CoA:3-methyl-2-oxobutanoate C-acetyltransferase (thioester-hydrolysing, carboxymethyl-forming) (EC 2.3.3.13, 4.1.3.12), encoded by DvMF_0275 or DvMF_1791.
- H2O + 2-oxoglutarate + acetyl-CoA(4-) <=> H(+) + (2R)-homocitrate + CoA in the intracellular. acetyl-CoA:2-oxoglutarate C-acetyltransferase (thioester-hydrolysing, carboxymethyl forming) (EC 2.3.3.14, 4.1.3.21), encoded by DvMF_2612.
- H(+) + NADH(2-) + acetyl-CoA(4-) <=> CoA + acetaldehyde + NAD(+) in the intracellular. acetaldehyde:NAD+ oxidoreductase (CoA-acetylating) (EC 1.2.1.10), encoded by DvMF_2322.
- H2O + acetaldehyde + NAD(+) <=> 2 H(+) + NADH(2-) + acetate in the intracellular. Acetaldehyde:NAD+ oxidoreductase (EC 1.17.1.4, 1.2.1.18, 1.2.1.19, 1.2.1.21, 1.2.1.22, 1.2.1.24, 1.2.1.28, 1.2.1.3, 1.2.1.31, 1.2.1.32, 1.2.1.36, 1.2.1.39, 1.2.1.41, 1.2.1.46, 1.2.1.47, 1.2.1.48, 1.2.1.5, 1.2.1.69, 1.2.1.8, 1.5.1.12), encoded by DvMF_2633.
- acetyl phosphate(2-) + ADP <=> acetate + ATP in the intracellular. ATP:acetate phosphotransferase (EC 2.7.2.1, 2.7.2.15), encoded by DvMF_1865.
- H(+) + acetate + ATP <=> diphosphate(3-) + acetyl AMP in the intracellular. ATP:acetate adenylyltransferase (EC 6.2.1.1), encoded by DvMF_0003 or DvMF_1775 or DvMF_2783.
- H(+) + AMP + acetyl-CoA(4-) <=> CoA + acetyl AMP in the intracellular. acetyl adenylate:CoA acetyltransferase (EC 6.2.1.1), encoded by DvMF_0003 or DvMF_1775 or DvMF_2783.
- acetyl phosphate(2-) + phosphate <=> diphosphate(3-) + acetate in the intracellular. diphosphate:acetate phosphotransferase (EC 2.7.2.12), encoded by DvMF_1865.
- H2O + NADP(+) + acetaldehyde <=> 2 H(+) + acetate + NADPH in the intracellular. Acetaldehyde:NADP+ oxidoreductase (EC 1.2.1.3, 1.2.1.4, 1.2.1.5), encoded by DvMF_2633.
- CoA + acetate + ATP <=> acetyl-CoA(4-) + ADP + phosphate in the intracellular. Acetate:CoA ligase (ADP-forming) (EC 6.2.1.13), encoded by DvMF_0003 or DvMF_1775 or DvMF_2783.
- H2O + acetyl-CoA(4-) + glyoxylate <=> H(+) + CoA + (S)-malate in the intracellular. acetyl-CoA:glyoxylate C-acetyltransferase (thioester-hydrolysing, carboxymethyl-forming) (EC 2.3.3.9, 4.1.3.2), encoded by DvMF_2183.
- H2O + fumarate(2-) <=> (S)-malate in the intracellular. (S)-malate hydro-lyase (fumarate-forming) (EC 4.2.1.2), encoded by DvMF_2075 or DvMF_2461 or DvMF_2462.
- CO(2) + pyruvate + NADPH <=> NADP(+) + (S)-malate in the intracellular. (S)-Malate:NADP+ oxidoreductase(oxaloacetate-decarboxylating) (EC 1.1.1.38, 1.1.1.39, 1.1.1.40, 4.1.1.3), encoded by DvMF_1539.
- NAD(+) + (S)-malate <=> NADH(2-) + CO(2) + pyruvate in the intracellular. (S)-malate:NAD+ oxidoreductase (decarboxylating) (EC 1.1.1.38, 1.1.1.39, 1.1.1.40, 4.1.1.3), encoded by DvMF_1539.
- H(+) + H(+) + pyruvate + Thiamine diphosphate <=> CO(2) + 2-Hydroxyethyl-ThPP in the intracellular. pyruvate:thiamin diphosphate acetaldehydetransferase (decarboxylating) (EC 1.2.4.1, 2.2.1.6, 4.1.1.1), encoded by DvMF_0153 or DvMF_0154 or DvMF_1882 or DvMF_1883 or DvMF_2624 or DvMF_0222.
- H(+) + [Dihydrolipoyllysine-residue acetyltransferase] S-acetyldihydrolipoyllysine + Thiamine diphosphate <=> 2-Hydroxyethyl-ThPP + Enzyme N6-(lipoyl)lysine in the intracellular. R03270 (EC 1.2.4.1), encoded by DvMF_0222.
- H(+) + NADH(2-) + Enzyme N6-(lipoyl)lysine <=> dihydrolipoylprotein + NAD(+) in the intracellular. enzyme N6-(dihydrolipoyl)lysine:NAD+ oxidoreductase (EC 1.8.1.4), encoded by DvMF_0222 or DvMF_0184 or DvMF_0185 or DvMF_0602 or DvMF_0603 or DvMF_0604 or DvMF_0605 or DvMF_2054 or DvMF_2055 or DvMF_2056 or DvMF_2057.
- dihydrolipoylprotein + acetyl-CoA(4-) <=> CoA + [Dihydrolipoyllysine-residue acetyltransferase] S-acetyldihydrolipoyllysine in the intracellular. acetyl-CoA:enzyme N6-(dihydrolipoyl)lysine S-acetyltransferase (EC 2.3.1.12), encoded by DvMF_0222.
- H(+) + CO(2) + reduced ferredoxin + acetyl-CoA(4-) <=> CoA + oxidized ferredoxin + pyruvate in the intracellular. pyruvate:ferredoxin 2-oxidoreductase (CoA-acetylating) (EC 1.2.7.-, 1.2.7.1), encoded by DvMF_0222 or DvMF_1860.
- pyruvate + ATP <=> H(+) + ADP + phosphoenolpyruvate in the intracellular. ATP:pyruvate 2-O-phosphotransferase (EC 2.7.1.40), encoded by DvMF_0965 or DvMF_3160 or DvMF_0416 or DvMF_1987 or DvMF_1990 or DvMF_2187 or DvMF_2339.
- H2O + pyruvate + ATP <=> 2 H(+) + AMP + phosphoenolpyruvate + phosphate in the intracellular. ATP:pyruvate,water phosphotransferase (EC 2.7.9.2), encoded by DvMF_0416 or DvMF_1987 or DvMF_1990 or DvMF_2187 or DvMF_2339 or DvMF_0965.
- pyruvate + ribonucleoside triphosphate <=> ribonucleoside diphosphate + phosphoenolpyruvate in the intracellular. NTP:pyruvate O2-phosphotransferase (EC 2.7.1.40), encoded by DvMF_0965 or DvMF_0416 or DvMF_1987 or DvMF_1990 or DvMF_2187 or DvMF_2339.
- pyruvate + ATP + bicarbonate <=> H(+) + oxaloacetate + ADP + phosphate in the intracellular. Pyruvate:carbon-dioxide ligase (ADP-forming) (EC 6.4.1.1), encoded by DvMF_0417.
- H(+) + oxaloacetate <=> CO(2) + pyruvate in the intracellular. oxaloacetate carboxy-lyase (pyruvate-forming) (EC 1.1.1.38, 1.1.1.40, 4.1.1.-, 4.1.1.3), encoded by DvMF_0417.
- 2 H(+) + pyruvate + 2 ferrocytochrome c <=> 2 ferricytochrome c + (R)-lactate in the intracellular. (R)-Lactate:ferricytochrome-c 2-oxidoreductase (EC 1.1.2.4), encoded by DvMF_1567.
- CoA + pyruvate <=> acetyl-CoA(4-) + formate in the intracellular. Acetyl-CoA:formate C-acetyltransferase (EC 1.97.1.4, 2.3.1.54), encoded by DvMF_0222.
- H(+) + malonyl-CoA(5-) + ADP + phosphate <=> acetyl-CoA(4-) + ATP + bicarbonate in the intracellular. Acetyl-CoA:carbon-dioxide ligase (ADP-forming) (EC 6.4.1.2), encoded by DvMF_0816.
- succinate(2-) + Ubiquinone <=> Ubiquinol + fumarate(2-) in the intracellular. Succinate:ubiquinone oxidoreductase (EC 1.3.5.1), encoded by DvMF_1127 or DvMF_2458 or DvMF_2459 or DvMF_2460.

Genes: DvMF_2633, DvMF_0965, DvMF_3160, DvMF_0416, DvMF_1987, DvMF_1990, DvMF_2187, DvMF_2339, DvMF_0222, DvMF_0184, DvMF_0185, DvMF_0602, DvMF_0603, DvMF_0604, DvMF_0605, DvMF_2054, DvMF_2055, DvMF_2056, DvMF_2057, DvMF_2075, DvMF_2461, DvMF_2462, DvMF_0417, DvMF_0275, DvMF_1791, DvMF_2612, DvMF_2322, DvMF_1864, DvMF_1865, DvMF_1567, DvMF_1539, DvMF_2183, DvMF_0003, DvMF_1775, DvMF_2783, DvMF_0816, DvMF_0153, DvMF_0154, DvMF_1882, DvMF_1883, DvMF_2624, DvMF_1860, DvMF_1127, DvMF_2458, DvMF_2459, DvMF_2460